Reactions with no subsystem in Saccharomyces cerevisiae S288C (part 37 of 103)
Subsystem of RBA model of TFA model of The Consensus Genome-Scale Metabolic Model of Yeast (SchubertP/DeleteriousGenes), a genome-scale metabolic model of Saccharomyces cerevisiae S288C. It holds 8844 reactions and 1384 genes.

- 0.014 Ala-tRNA(Ala) [cytoplasm] + 0.274 GTP [cytoplasm] + 0.411 H2O [cytoplasm] + 0.009 Asp-tRNA(Asp) [cytoplasm] + 0.007 Glu-tRNA(Glu) [cytoplasm] + 0.005 Phe-tRNA(Phe) [cytoplasm] + 0.007 Gly-tRNA(Gly) [cytoplasm] + 0.002 His-tRNA(His) [cytoplasm] + 0.01 Ile-tRNA(Ile) [cytoplasm] + 0.008 Lys-tRNA(Lys) [cytoplasm] + 0.008 Leu-tRNA(Leu) [cytoplasm] + 0.003 Met-tRNA(Met) [cytoplasm] + 0.009 Asn-tRNA(Asn) [cytoplasm] + 0.005 Pro-tRNA(Pro) [cytoplasm] + 0.007 Gln-tRNA(Gln) [cytoplasm] + 0.004 Arg-tRNA(Arg) [cytoplasm] + 0.014 Ser-tRNA(Ser) [cytoplasm] + 0.018 Thr-tRNA(Thr) [cytoplasm] + 0.007 Val-tRNA(Val) [cytoplasm] + 0.137 ATP [cytoplasm] → 0.014 tRNA(Ala) [cytoplasm] + 0.274 GDP [cytoplasm] + 0.411 phosphate [cytoplasm] + 0.548 H+ [cytoplasm] + 0.009 tRNA(Asp) [cytoplasm] + 0.007 tRNA(Glu) [cytoplasm] + 0.005 tRNA(Phe) [cytoplasm] + 0.007 tRNA(Gly) [cytoplasm] + 0.002 tRNA(His) [cytoplasm] + 0.01 tRNA(Ile) [cytoplasm] + 0.008 tRNA(Lys) [cytoplasm] + 0.008 tRNA(Leu) [cytoplasm] + 0.003 tRNA(Met) [cytoplasm] + 0.009 tRNA(Asn) [cytoplasm] + 0.005 tRNA(Pro) [cytoplasm] + 0.007 tRNA(Gln) [cytoplasm] + 0.004 tRNA(Arg) [cytoplasm] + 0.014 tRNA(Ser) [cytoplasm] + 0.018 tRNA(Thr) [cytoplasm] + 0.007 tRNA(Val) [cytoplasm] + 0.137 capacity pm_translation [cytoplasm] + 0.137 ADP [cytoplasm] + 0.00685 capacity pm_folding [cytoplasm] + macromolecule YDR156W (P50106) [nucleus]. production reaction for YDR156W (µmol), no gene assigned.
- 0.033 Ala-tRNA(Ala) + 0.73 GTP + 1.095 H2O + 0.009 Cys-tRNA(Cys) + 0.021 Asp-tRNA(Asp) + 0.024 Glu-tRNA(Glu) + 0.011 Phe-tRNA(Phe) + 0.028 Gly-tRNA(Gly) + 0.008 His-tRNA(His) + 0.031 Ile-tRNA(Ile) + 0.027 Lys-tRNA(Lys) + 0.034 Leu-tRNA(Leu) + 0.004 Met-tRNA(Met) + 0.012 Asn-tRNA(Asn) + 0.022 Pro-tRNA(Pro) + 0.011 Gln-tRNA(Gln) + 0.015 Arg-tRNA(Arg) + 0.022 Ser-tRNA(Ser) + 0.016 Thr-tRNA(Thr) + 0.028 Val-tRNA(Val) + 0.002 Trp-tRNA(Trp) + 0.007 Tyr-tRNA(Tyr) + 0.365 ATP → 0.033 tRNA(Ala) + 0.73 GDP + 1.095 phosphate + 1.46 H+ + 0.009 tRNA(Cys) + 0.021 tRNA(Asp) + 0.024 tRNA(Glu) + 0.011 tRNA(Phe) + 0.028 tRNA(Gly) + 0.008 tRNA(His) + 0.031 tRNA(Ile) + 0.027 tRNA(Lys) + 0.034 tRNA(Leu) + 0.004 tRNA(Met) + 0.012 tRNA(Asn) + 0.022 tRNA(Pro) + 0.011 tRNA(Gln) + 0.015 tRNA(Arg) + 0.022 tRNA(Ser) + 0.016 tRNA(Thr) + 0.028 tRNA(Val) + 0.002 tRNA(Trp) + 0.007 tRNA(Tyr) + 0.365 capacity pm_translation + 0.365 ADP + 0.01825 capacity pm_folding + macromolecule YDR158W (P13663) in the cytoplasm. production reaction for YDR158W (µmol), no gene assigned.
- macromolecule YDR158W (P13663) [cytoplasm] + 9.2995 fwd efficiency ASAD_enzyme [cytoplasm] → 0.365 compartment density for c [cytoplasm] + 0.365 compartment density for cell [cell]. ASAD_enzyme concentration (µmol), encoded by HOM2 [YDR158W].
- 0.015 Ala-tRNA(Ala) [cytoplasm] + 0.71 GTP [cytoplasm] + 1.065 H2O [cytoplasm] + 0.002 Cys-tRNA(Cys) [cytoplasm] + 0.043 Asp-tRNA(Asp) [cytoplasm] + 0.028 Glu-tRNA(Glu) [cytoplasm] + 0.014 Phe-tRNA(Phe) [cytoplasm] + 0.021 Gly-tRNA(Gly) [cytoplasm] + 0.005 His-tRNA(His) [cytoplasm] + 0.019 Ile-tRNA(Ile) [cytoplasm] + 0.028 Lys-tRNA(Lys) [cytoplasm] + 0.041 Leu-tRNA(Leu) [cytoplasm] + 0.009 Met-tRNA(Met) [cytoplasm] + 0.016 Asn-tRNA(Asn) [cytoplasm] + 0.011 Pro-tRNA(Pro) [cytoplasm] + 0.009 Gln-tRNA(Gln) [cytoplasm] + 0.016 Arg-tRNA(Arg) [cytoplasm] + 0.032 Ser-tRNA(Ser) [cytoplasm] + 0.016 Thr-tRNA(Thr) [cytoplasm] + 0.014 Val-tRNA(Val) [cytoplasm] + 0.002 Trp-tRNA(Trp) [cytoplasm] + 0.014 Tyr-tRNA(Tyr) [cytoplasm] + 0.001 Ca(2+) [cytoplasm] + 0.355 ATP [cytoplasm] → 0.015 tRNA(Ala) [cytoplasm] + 0.71 GDP [cytoplasm] + 1.065 phosphate [cytoplasm] + 1.42 H+ [cytoplasm] + 0.002 tRNA(Cys) [cytoplasm] + 0.043 tRNA(Asp) [cytoplasm] + 0.028 tRNA(Glu) [cytoplasm] + 0.014 tRNA(Phe) [cytoplasm] + 0.021 tRNA(Gly) [cytoplasm] + 0.005 tRNA(His) [cytoplasm] + 0.019 tRNA(Ile) [cytoplasm] + 0.028 tRNA(Lys) [cytoplasm] + 0.041 tRNA(Leu) [cytoplasm] + 0.009 tRNA(Met) [cytoplasm] + 0.016 tRNA(Asn) [cytoplasm] + 0.011 tRNA(Pro) [cytoplasm] + 0.009 tRNA(Gln) [cytoplasm] + 0.016 tRNA(Arg) [cytoplasm] + 0.032 tRNA(Ser) [cytoplasm] + 0.016 tRNA(Thr) [cytoplasm] + 0.014 tRNA(Val) [cytoplasm] + 0.002 tRNA(Trp) [cytoplasm] + 0.014 tRNA(Tyr) [cytoplasm] + 0.355 capacity pm_translation [cytoplasm] + 0.355 ADP [cytoplasm] + 0.01775 capacity pm_folding [cytoplasm] + macromolecule YDR173C (P07250) [nucleus]. production reaction for YDR173C (µmol), no gene assigned.
- macromolecule YDR173C (P07250) [nucleus] + 46.206 fwd efficiency r_0574_enzyme [cytoplasm] → 0.355 compartment density for n [nucleus] + 0.355 compartment density for cell [cell]. r_0574_enzyme concentration (µmol), encoded by ARG82 [YDR173C].
- macromolecule YDR173C (P07250) [nucleus] + 50.076 fwd efficiency r_0575_enzyme [cytoplasm] → 0.355 compartment density for n [nucleus] + 0.355 compartment density for cell [cell]. r_0575_enzyme concentration (µmol), encoded by ARG82 [YDR173C].
- macromolecule YDR173C (P07250) [nucleus] + 47.61 fwd efficiency r_0573_enzyme [cytoplasm] → 0.355 compartment density for n [nucleus] + 0.355 compartment density for cell [cell]. r_0573_enzyme concentration (µmol), encoded by ARG82 [YDR173C].
- macromolecule YDR173C (P07250) [nucleus] + 50.004 fwd efficiency r_0572_enzyme [cytoplasm] → 0.355 compartment density for n [nucleus] + 0.355 compartment density for cell [cell]. r_0572_enzyme concentration (µmol), encoded by ARG82 [YDR173C].
- 0.018 Ala-tRNA(Ala) [cytoplasm] + 0.638 GTP [cytoplasm] + 1.276 H2O [cytoplasm] + 0.001 Cys-tRNA(Cys) [cytoplasm] + 0.02 Asp-tRNA(Asp) [cytoplasm] + 0.026 Glu-tRNA(Glu) [cytoplasm] + 0.01 Phe-tRNA(Phe) [cytoplasm] + 0.012 Gly-tRNA(Gly) [cytoplasm] + 0.011 His-tRNA(His) [cytoplasm] + 0.009 Ile-tRNA(Ile) [cytoplasm] + 0.028 Lys-tRNA(Lys) [cytoplasm] + 0.036 Leu-tRNA(Leu) [cytoplasm] + 0.006 Met-tRNA(Met) [cytoplasm] + 0.013 Asn-tRNA(Asn) [cytoplasm] + 0.018 Pro-tRNA(Pro) [cytoplasm] + 0.012 Gln-tRNA(Gln) [cytoplasm] + 0.026 Arg-tRNA(Arg) [cytoplasm] + 0.024 Ser-tRNA(Ser) [cytoplasm] + 0.014 Thr-tRNA(Thr) [cytoplasm] + 0.015 Val-tRNA(Val) [cytoplasm] + 0.005 Trp-tRNA(Trp) [cytoplasm] + 0.015 Tyr-tRNA(Tyr) [cytoplasm] + 0.638 ATP [cytoplasm] + 0.319 ATP [mitochondrion] + 0.319 H2O [mitochondrion] → 0.018 tRNA(Ala) [cytoplasm] + 0.638 GDP [cytoplasm] + 1.276 phosphate [cytoplasm] + 1.595 H+ [cytoplasm] + 0.001 tRNA(Cys) [cytoplasm] + 0.02 tRNA(Asp) [cytoplasm] + 0.026 tRNA(Glu) [cytoplasm] + 0.01 tRNA(Phe) [cytoplasm] + 0.012 tRNA(Gly) [cytoplasm] + 0.011 tRNA(His) [cytoplasm] + 0.009 tRNA(Ile) [cytoplasm] + 0.028 tRNA(Lys) [cytoplasm] + 0.036 tRNA(Leu) [cytoplasm] + 0.006 tRNA(Met) [cytoplasm] + 0.013 tRNA(Asn) [cytoplasm] + 0.018 tRNA(Pro) [cytoplasm] + 0.012 tRNA(Gln) [cytoplasm] + 0.026 tRNA(Arg) [cytoplasm] + 0.024 tRNA(Ser) [cytoplasm] + 0.014 tRNA(Thr) [cytoplasm] + 0.015 tRNA(Val) [cytoplasm] + 0.005 tRNA(Trp) [cytoplasm] + 0.015 tRNA(Tyr) [cytoplasm] + 0.319 capacity pm_translation [cytoplasm] + 0.638 ADP [cytoplasm] + 0.01595 capacity pm_folding [cytoplasm] + 0.01595 capacity pm_tom_translocation [cytoplasm] + 0.319 ADP [mitochondrion] + 0.319 phosphate [mitochondrion] + 0.319 H+ [mitochondrion] + 0.01595 capacity pm_tim23_translocation [cytoplasm] + macromolecule YDR175C (Q03976) [mitochondrion]. production reaction for YDR175C (µmol), no gene assigned.
- 0.012 Ala-tRNA(Ala) [cytoplasm] + 0.362 GTP [cytoplasm] + 0.724 H2O [cytoplasm] + 0.002 Cys-tRNA(Cys) [cytoplasm] + 0.006 Asp-tRNA(Asp) [cytoplasm] + 0.009 Glu-tRNA(Glu) [cytoplasm] + 0.009 Phe-tRNA(Phe) [cytoplasm] + 0.013 Gly-tRNA(Gly) [cytoplasm] + 0.003 His-tRNA(His) [cytoplasm] + 0.007 Ile-tRNA(Ile) [cytoplasm] + 0.013 Lys-tRNA(Lys) [cytoplasm] + 0.017 Leu-tRNA(Leu) [cytoplasm] + 0.01 Met-tRNA(Met) [cytoplasm] + 0.005 Asn-tRNA(Asn) [cytoplasm] + 0.011 Pro-tRNA(Pro) [cytoplasm] + 0.003 Gln-tRNA(Gln) [cytoplasm] + 0.006 Arg-tRNA(Arg) [cytoplasm] + 0.016 Ser-tRNA(Ser) [cytoplasm] + 0.013 Thr-tRNA(Thr) [cytoplasm] + 0.013 Val-tRNA(Val) [cytoplasm] + 0.003 Trp-tRNA(Trp) [cytoplasm] + 0.01 Tyr-tRNA(Tyr) [cytoplasm] + 0.362 ATP [cytoplasm] + 0.181 ATP [mitochondrion] + 0.181 H2O [mitochondrion] → 0.012 tRNA(Ala) [cytoplasm] + 0.362 GDP [cytoplasm] + 0.724 phosphate [cytoplasm] + 0.905 H+ [cytoplasm] + 0.002 tRNA(Cys) [cytoplasm] + 0.006 tRNA(Asp) [cytoplasm] + 0.009 tRNA(Glu) [cytoplasm] + 0.009 tRNA(Phe) [cytoplasm] + 0.013 tRNA(Gly) [cytoplasm] + 0.003 tRNA(His) [cytoplasm] + 0.007 tRNA(Ile) [cytoplasm] + 0.013 tRNA(Lys) [cytoplasm] + 0.017 tRNA(Leu) [cytoplasm] + 0.01 tRNA(Met) [cytoplasm] + 0.005 tRNA(Asn) [cytoplasm] + 0.011 tRNA(Pro) [cytoplasm] + 0.003 tRNA(Gln) [cytoplasm] + 0.006 tRNA(Arg) [cytoplasm] + 0.016 tRNA(Ser) [cytoplasm] + 0.013 tRNA(Thr) [cytoplasm] + 0.013 tRNA(Val) [cytoplasm] + 0.003 tRNA(Trp) [cytoplasm] + 0.01 tRNA(Tyr) [cytoplasm] + 0.181 capacity pm_translation [cytoplasm] + 0.362 ADP [cytoplasm] + 0.00905 capacity pm_folding [cytoplasm] + 0.00905 capacity pm_tom_translocation [cytoplasm] + 0.181 ADP [mitochondrion] + 0.181 phosphate [mitochondrion] + 0.181 H+ [mitochondrion] + 0.00905 capacity pm_tim23_translocation [cytoplasm] + macromolecule YDR178W (P37298) [mitochondrion]. production reaction for YDR178W (µmol), no gene assigned.
- macromolecule YDR178W (P37298) [mitochondrion] + macromolecule YJL045W (P47052) [mitochondrion] + macromolecule YKL141W (P33421) [mitochondrion] + macromolecule YLL041C (P21801) [mitochondrion] + 1.93411 fwd efficiency SUCD2_u6m_iso1_enzyme [cytoplasm] + 1.93411 rev efficiency SUCD2_u6m_iso1_enzyme [cytoplasm] → 1.279 compartment density for m [mitochondrion] + 1.279 compartment density for cell [cell]. SUCD2_u6m_iso1_enzyme concentration (µmol), encoded by SDH4 [YDR178W] and SDH9 [YJL045W] and SDH3 [YKL141W] and SDH2 [YLL041C].
- macromolecule YDR178W (P37298) [mitochondrion] + macromolecule YKL141W (P33421) [mitochondrion] + macromolecule YKL148C (Q00711) [mitochondrion] + macromolecule YLL041C (P21801) [mitochondrion] + 21.2215 fwd efficiency SUCD2_u6m_iso2_enzyme [cytoplasm] + 19.0994 rev efficiency SUCD2_u6m_iso2_enzyme [cytoplasm] → 1.285 compartment density for m [mitochondrion] + 1.285 compartment density for cell [cell]. SUCD2_u6m_iso2_enzyme concentration (µmol), encoded by SDH4 [YDR178W] and SDH3 [YKL141W] and SDH1 [YKL148C] and SDH2 [YLL041C].
- 0.046 Ala-tRNA(Ala) + 1.092 GTP + 1.638 H2O + 0.005 Cys-tRNA(Cys) + 0.042 Asp-tRNA(Asp) + 0.033 Glu-tRNA(Glu) + 0.016 Phe-tRNA(Phe) + 0.037 Gly-tRNA(Gly) + 0.008 His-tRNA(His) + 0.033 Ile-tRNA(Ile) + 0.039 Lys-tRNA(Lys) + 0.066 Leu-tRNA(Leu) + 0.013 Met-tRNA(Met) + 0.024 Asn-tRNA(Asn) + 0.017 Pro-tRNA(Pro) + 0.02 Gln-tRNA(Gln) + 0.027 Arg-tRNA(Arg) + 0.031 Ser-tRNA(Ser) + 0.037 Thr-tRNA(Thr) + 0.04 Val-tRNA(Val) + 0.001 Trp-tRNA(Trp) + 0.011 Tyr-tRNA(Tyr) + 0.546 ATP → 0.046 tRNA(Ala) + 1.092 GDP + 1.638 phosphate + 2.184 H+ + 0.005 tRNA(Cys) + 0.042 tRNA(Asp) + 0.033 tRNA(Glu) + 0.016 tRNA(Phe) + 0.037 tRNA(Gly) + 0.008 tRNA(His) + 0.033 tRNA(Ile) + 0.039 tRNA(Lys) + 0.066 tRNA(Leu) + 0.013 tRNA(Met) + 0.024 tRNA(Asn) + 0.017 tRNA(Pro) + 0.02 tRNA(Gln) + 0.027 tRNA(Arg) + 0.031 tRNA(Ser) + 0.037 tRNA(Thr) + 0.04 tRNA(Val) + 0.001 tRNA(Trp) + 0.011 tRNA(Tyr) + 0.546 capacity pm_translation + 0.546 ADP + 0.0273 capacity pm_folding + macromolecule YDR188W (P39079) in the cytoplasm. production reaction for YDR188W (µmol), no gene assigned.
- 0.014 Ala-tRNA(Ala) [cytoplasm] + 0.74 GTP [cytoplasm] + 1.11 H2O [cytoplasm] + 0.01 Cys-tRNA(Cys) [cytoplasm] + 0.022 Asp-tRNA(Asp) [cytoplasm] + 0.017 Glu-tRNA(Glu) [cytoplasm] + 0.016 Phe-tRNA(Phe) [cytoplasm] + 0.021 Gly-tRNA(Gly) [cytoplasm] + 0.01 His-tRNA(His) [cytoplasm] + 0.02 Ile-tRNA(Ile) [cytoplasm] + 0.029 Lys-tRNA(Lys) [cytoplasm] + 0.04 Leu-tRNA(Leu) [cytoplasm] + 0.009 Met-tRNA(Met) [cytoplasm] + 0.022 Asn-tRNA(Asn) [cytoplasm] + 0.023 Pro-tRNA(Pro) [cytoplasm] + 0.012 Gln-tRNA(Gln) [cytoplasm] + 0.024 Arg-tRNA(Arg) [cytoplasm] + 0.029 Ser-tRNA(Ser) [cytoplasm] + 0.016 Thr-tRNA(Thr) [cytoplasm] + 0.026 Val-tRNA(Val) [cytoplasm] + 0.01 Tyr-tRNA(Tyr) [cytoplasm] + 0.001 Zn(2+) [cytoplasm] + 0.37 ATP [cytoplasm] → 0.014 tRNA(Ala) [cytoplasm] + 0.74 GDP [cytoplasm] + 1.11 phosphate [cytoplasm] + 1.48 H+ [cytoplasm] + 0.01 tRNA(Cys) [cytoplasm] + 0.022 tRNA(Asp) [cytoplasm] + 0.017 tRNA(Glu) [cytoplasm] + 0.016 tRNA(Phe) [cytoplasm] + 0.021 tRNA(Gly) [cytoplasm] + 0.01 tRNA(His) [cytoplasm] + 0.02 tRNA(Ile) [cytoplasm] + 0.029 tRNA(Lys) [cytoplasm] + 0.04 tRNA(Leu) [cytoplasm] + 0.009 tRNA(Met) [cytoplasm] + 0.022 tRNA(Asn) [cytoplasm] + 0.023 tRNA(Pro) [cytoplasm] + 0.012 tRNA(Gln) [cytoplasm] + 0.024 tRNA(Arg) [cytoplasm] + 0.029 tRNA(Ser) [cytoplasm] + 0.016 tRNA(Thr) [cytoplasm] + 0.026 tRNA(Val) [cytoplasm] + 0.01 tRNA(Tyr) [cytoplasm] + 0.37 capacity pm_translation [cytoplasm] + 0.37 ADP [cytoplasm] + 0.0185 capacity pm_folding [cytoplasm] + macromolecule YDR191W (P53688) [nucleus]. production reaction for YDR191W (µmol), no gene assigned.
- macromolecule YDR191W (P53688) [nucleus] + 1.458 fwd efficiency r_0767_iso2_enzyme [cytoplasm] → 0.37 compartment density for n [nucleus] + 0.37 compartment density for cell [cell]. r_0767_iso2_enzyme concentration (µmol), encoded by HST4 [YDR191W].
- 0.013 Ala-tRNA(Ala) + 0.482 GTP + 0.723 H2O + 0.004 Cys-tRNA(Cys) + 0.012 Asp-tRNA(Asp) + 0.016 Glu-tRNA(Glu) + 0.006 Phe-tRNA(Phe) + 0.013 Gly-tRNA(Gly) + 0.003 His-tRNA(His) + 0.014 Ile-tRNA(Ile) + 0.018 Lys-tRNA(Lys) + 0.03 Leu-tRNA(Leu) + 0.008 Met-tRNA(Met) + 0.011 Asn-tRNA(Asn) + 0.009 Pro-tRNA(Pro) + 0.011 Gln-tRNA(Gln) + 0.014 Arg-tRNA(Arg) + 0.018 Ser-tRNA(Ser) + 0.009 Thr-tRNA(Thr) + 0.02 Val-tRNA(Val) + 0.001 Trp-tRNA(Trp) + 0.011 Tyr-tRNA(Tyr) + 0.241 ATP → 0.013 tRNA(Ala) + 0.482 GDP + 0.723 phosphate + 0.964 H+ + 0.004 tRNA(Cys) + 0.012 tRNA(Asp) + 0.016 tRNA(Glu) + 0.006 tRNA(Phe) + 0.013 tRNA(Gly) + 0.003 tRNA(His) + 0.014 tRNA(Ile) + 0.018 tRNA(Lys) + 0.03 tRNA(Leu) + 0.008 tRNA(Met) + 0.011 tRNA(Asn) + 0.009 tRNA(Pro) + 0.011 tRNA(Gln) + 0.014 tRNA(Arg) + 0.018 tRNA(Ser) + 0.009 tRNA(Thr) + 0.02 tRNA(Val) + 0.001 tRNA(Trp) + 0.011 tRNA(Tyr) + 0.241 capacity pm_translation + 0.241 ADP + 0.01205 capacity pm_folding + macromolecule YDR196C (Q03941) in the cytoplasm. production reaction for YDR196C (µmol), no gene assigned.
- macromolecule YDR196C (Q03941) [cytoplasm] + 21.672 fwd efficiency DPCOAKm_enzyme [cytoplasm] → 0.241 compartment density for c [cytoplasm] + 0.241 compartment density for cell [cell]. DPCOAKm_enzyme concentration (µmol), encoded by CAB5 [YDR196C].
- macromolecule YDR196C (Q03941) [cytoplasm] + 2.05287 fwd efficiency DPCOAK_enzyme [cytoplasm] → 0.241 compartment density for c [cytoplasm] + 0.241 compartment density for cell [cell]. DPCOAK_enzyme concentration (µmol), encoded by CAB5 [YDR196C].
- 0.029 Ala-tRNA(Ala) [cytoplasm] + 0.67 GTP [cytoplasm] + 1.34 H2O [cytoplasm] + 0.003 Cys-tRNA(Cys) [cytoplasm] + 0.012 Asp-tRNA(Asp) [cytoplasm] + 0.024 Glu-tRNA(Glu) [cytoplasm] + 0.009 Phe-tRNA(Phe) [cytoplasm] + 0.016 Gly-tRNA(Gly) [cytoplasm] + 0.009 His-tRNA(His) [cytoplasm] + 0.022 Ile-tRNA(Ile) [cytoplasm] + 0.024 Lys-tRNA(Lys) [cytoplasm] + 0.043 Leu-tRNA(Leu) [cytoplasm] + 0.011 Met-tRNA(Met) [cytoplasm] + 0.015 Asn-tRNA(Asn) [cytoplasm] + 0.02 Pro-tRNA(Pro) [cytoplasm] + 0.008 Gln-tRNA(Gln) [cytoplasm] + 0.028 Arg-tRNA(Arg) [cytoplasm] + 0.011 Ser-tRNA(Ser) [cytoplasm] + 0.019 Thr-tRNA(Thr) [cytoplasm] + 0.013 Val-tRNA(Val) [cytoplasm] + 0.004 Trp-tRNA(Trp) [cytoplasm] + 0.015 Tyr-tRNA(Tyr) [cytoplasm] + 0.001 Zn(2+) [cytoplasm] + 0.67 ATP [cytoplasm] + 0.335 ATP [mitochondrion] + 0.335 H2O [mitochondrion] → 0.029 tRNA(Ala) [cytoplasm] + 0.67 GDP [cytoplasm] + 1.34 phosphate [cytoplasm] + 1.675 H+ [cytoplasm] + 0.003 tRNA(Cys) [cytoplasm] + 0.012 tRNA(Asp) [cytoplasm] + 0.024 tRNA(Glu) [cytoplasm] + 0.009 tRNA(Phe) [cytoplasm] + 0.016 tRNA(Gly) [cytoplasm] + 0.009 tRNA(His) [cytoplasm] + 0.022 tRNA(Ile) [cytoplasm] + 0.024 tRNA(Lys) [cytoplasm] + 0.043 tRNA(Leu) [cytoplasm] + 0.011 tRNA(Met) [cytoplasm] + 0.015 tRNA(Asn) [cytoplasm] + 0.02 tRNA(Pro) [cytoplasm] + 0.008 tRNA(Gln) [cytoplasm] + 0.028 tRNA(Arg) [cytoplasm] + 0.011 tRNA(Ser) [cytoplasm] + 0.019 tRNA(Thr) [cytoplasm] + 0.013 tRNA(Val) [cytoplasm] + 0.004 tRNA(Trp) [cytoplasm] + 0.015 tRNA(Tyr) [cytoplasm] + 0.335 capacity pm_translation [cytoplasm] + 0.67 ADP [cytoplasm] + 0.01675 capacity pm_folding [cytoplasm] + 0.01675 capacity pm_tom_translocation [cytoplasm] + 0.335 ADP [mitochondrion] + 0.335 phosphate [mitochondrion] + 0.335 H+ [mitochondrion] + 0.01675 capacity pm_tim23_translocation [cytoplasm] + macromolecule YDR204W (O13525) [mitochondrion]. production reaction for YDR204W (µmol), no gene assigned.
- macromolecule YDR204W (O13525) [mitochondrion] + macromolecule YGR255C (P53318) [mitochondrion] + macromolecule YLR201C (Q05779) [mitochondrion] + macromolecule YML110C (P49017) [mitochondrion] + macromolecule YOL096C (P27680) [mitochondrion] + macromolecule YOR125C (P41735) [mitochondrion] + 4.22768 fwd efficiency r_0963_enzyme [cytoplasm] → 1.926 compartment density for m [mitochondrion] + 1.926 compartment density for cell [cell]. r_0963_enzyme concentration (µmol), encoded by COQ4 [YDR204W] and COQ6 [YGR255C] and COQ9 [YLR201C] and COQ5 [YML110C] and COQ3 [YOL096C] and CAT5 [YOR125C].
- macromolecule YDR204W (O13525) [mitochondrion] + macromolecule YGR255C (P53318) [mitochondrion] + macromolecule YLR201C (Q05779) [mitochondrion] + macromolecule YML110C (P49017) [mitochondrion] + macromolecule YOL096C (P27680) [mitochondrion] + macromolecule YOR125C (P41735) [mitochondrion] + 4.22768 fwd efficiency 3DH5HPBMTm_enzyme [cytoplasm] → 1.926 compartment density for m [mitochondrion] + 1.926 compartment density for cell [cell]. 3DH5HPBMTm_enzyme concentration (µmol), encoded by COQ4 [YDR204W] and COQ6 [YGR255C] and COQ9 [YLR201C] and COQ5 [YML110C] and COQ3 [YOL096C] and CAT5 [YOR125C].
- macromolecule YDR204W (O13525) [mitochondrion] + macromolecule YGR255C (P53318) [mitochondrion] + macromolecule YLR201C (Q05779) [mitochondrion] + macromolecule YML110C (P49017) [mitochondrion] + macromolecule YOL096C (P27680) [mitochondrion] + macromolecule YOR125C (P41735) [mitochondrion] + 4.22768 fwd efficiency 2HP6MPMOm_enzyme [cytoplasm] → 1.926 compartment density for m [mitochondrion] + 1.926 compartment density for cell [cell]. 2HP6MPMOm_enzyme concentration (µmol), encoded by COQ4 [YDR204W] and COQ6 [YGR255C] and COQ9 [YLR201C] and COQ5 [YML110C] and COQ3 [YOL096C] and CAT5 [YOR125C].
- macromolecule YDR204W (O13525) [mitochondrion] + macromolecule YGR255C (P53318) [mitochondrion] + macromolecule YLR201C (Q05779) [mitochondrion] + macromolecule YML110C (P49017) [mitochondrion] + macromolecule YOL096C (P27680) [mitochondrion] + macromolecule YOR125C (P41735) [mitochondrion] + 4.22768 fwd efficiency r_0532_enzyme [cytoplasm] → 1.926 compartment density for m [mitochondrion] + 1.926 compartment density for cell [cell]. r_0532_enzyme concentration (µmol), encoded by COQ4 [YDR204W] and COQ6 [YGR255C] and COQ9 [YLR201C] and COQ5 [YML110C] and COQ3 [YOL096C] and CAT5 [YOR125C].
- macromolecule YDR204W (O13525) [mitochondrion] + macromolecule YGR255C (P53318) [mitochondrion] + macromolecule YLR201C (Q05779) [mitochondrion] + macromolecule YML110C (P49017) [mitochondrion] + macromolecule YOL096C (P27680) [mitochondrion] + macromolecule YOR125C (P41735) [mitochondrion] + 4.22768 fwd efficiency 2HPMBQMTm_enzyme [cytoplasm] → 1.926 compartment density for m [mitochondrion] + 1.926 compartment density for cell [cell]. 2HPMBQMTm_enzyme concentration (µmol), encoded by COQ4 [YDR204W] and COQ6 [YGR255C] and COQ9 [YLR201C] and COQ5 [YML110C] and COQ3 [YOL096C] and CAT5 [YOR125C].
- 0.03 Ala-tRNA(Ala) [cytoplasm] + 1.558 GTP [cytoplasm] + 2.337 H2O [cytoplasm] + 0.004 Cys-tRNA(Cys) [cytoplasm] + 0.053 Asp-tRNA(Asp) [cytoplasm] + 0.034 Glu-tRNA(Glu) [cytoplasm] + 0.028 Phe-tRNA(Phe) [cytoplasm] + 0.025 Gly-tRNA(Gly) [cytoplasm] + 0.035 His-tRNA(His) [cytoplasm] + 0.048 Ile-tRNA(Ile) [cytoplasm] + 0.061 Lys-tRNA(Lys) [cytoplasm] + 0.066 Leu-tRNA(Leu) [cytoplasm] + 0.016 Met-tRNA(Met) [cytoplasm] + 0.058 Asn-tRNA(Asn) [cytoplasm] + 0.044 Pro-tRNA(Pro) [cytoplasm] + 0.027 Gln-tRNA(Gln) [cytoplasm] + 0.046 Arg-tRNA(Arg) [cytoplasm] + 0.084 Ser-tRNA(Ser) [cytoplasm] + 0.056 Thr-tRNA(Thr) [cytoplasm] + 0.03 Val-tRNA(Val) [cytoplasm] + 0.003 Trp-tRNA(Trp) [cytoplasm] + 0.031 Tyr-tRNA(Tyr) [cytoplasm] + 0.779 ATP [cytoplasm] → 0.03 tRNA(Ala) [cytoplasm] + 1.558 GDP [cytoplasm] + 2.337 phosphate [cytoplasm] + 3.116 H+ [cytoplasm] + 0.004 tRNA(Cys) [cytoplasm] + 0.053 tRNA(Asp) [cytoplasm] + 0.034 tRNA(Glu) [cytoplasm] + 0.028 tRNA(Phe) [cytoplasm] + 0.025 tRNA(Gly) [cytoplasm] + 0.035 tRNA(His) [cytoplasm] + 0.048 tRNA(Ile) [cytoplasm] + 0.061 tRNA(Lys) [cytoplasm] + 0.066 tRNA(Leu) [cytoplasm] + 0.016 tRNA(Met) [cytoplasm] + 0.058 tRNA(Asn) [cytoplasm] + 0.044 tRNA(Pro) [cytoplasm] + 0.027 tRNA(Gln) [cytoplasm] + 0.046 tRNA(Arg) [cytoplasm] + 0.084 tRNA(Ser) [cytoplasm] + 0.056 tRNA(Thr) [cytoplasm] + 0.03 tRNA(Val) [cytoplasm] + 0.003 tRNA(Trp) [cytoplasm] + 0.031 tRNA(Tyr) [cytoplasm] + 0.779 capacity pm_translation [cytoplasm] + 0.779 ADP [cytoplasm] + 0.03895 capacity pm_folding [cytoplasm] + macromolecule YDR208W (P38994) [nucleus]. production reaction for YDR208W (µmol), no gene assigned.
- macromolecule YDR208W (P38994) [nucleus] + 9.648 fwd efficiency r_2865_enzyme [cytoplasm] → 0.779 compartment density for n [nucleus] + 0.779 compartment density for cell [cell]. r_2865_enzyme concentration (µmol), encoded by MSS4 [YDR208W].
- macromolecule YDR208W (P38994) [nucleus] + 15.498 fwd efficiency r_2868_enzyme [cytoplasm] → 0.779 compartment density for n [nucleus] + 0.779 compartment density for cell [cell]. r_2868_enzyme concentration (µmol), encoded by MSS4 [YDR208W].
- macromolecule YDR208W (P38994) [nucleus] + 9.648 fwd efficiency r_2871_enzyme [cytoplasm] → 0.779 compartment density for n [nucleus] + 0.779 compartment density for cell [cell]. r_2871_enzyme concentration (µmol), encoded by MSS4 [YDR208W].
- macromolecule YDR208W (P38994) [nucleus] + 9.648 fwd efficiency r_2866_enzyme [cytoplasm] → 0.779 compartment density for n [nucleus] + 0.779 compartment density for cell [cell]. r_2866_enzyme concentration (µmol), encoded by MSS4 [YDR208W].
- macromolecule YDR208W (P38994) [nucleus] + 9.648 fwd efficiency r_2862_enzyme [cytoplasm] → 0.779 compartment density for n [nucleus] + 0.779 compartment density for cell [cell]. r_2862_enzyme concentration (µmol), encoded by MSS4 [YDR208W].
- macromolecule YDR208W (P38994) [nucleus] + 9.648 fwd efficiency r_2861_enzyme [cytoplasm] → 0.779 compartment density for n [nucleus] + 0.779 compartment density for cell [cell]. r_2861_enzyme concentration (µmol), encoded by MSS4 [YDR208W].
- macromolecule YDR208W (P38994) [nucleus] + 9.648 fwd efficiency r_2870_enzyme [cytoplasm] → 0.779 compartment density for n [nucleus] + 0.779 compartment density for cell [cell]. r_2870_enzyme concentration (µmol), encoded by MSS4 [YDR208W].
- macromolecule YDR208W (P38994) [nucleus] + 9.648 fwd efficiency r_2867_enzyme [cytoplasm] → 0.779 compartment density for n [nucleus] + 0.779 compartment density for cell [cell]. r_2867_enzyme concentration (µmol), encoded by MSS4 [YDR208W].
- macromolecule YDR208W (P38994) [nucleus] + 9.648 fwd efficiency r_2874_enzyme [cytoplasm] → 0.779 compartment density for n [nucleus] + 0.779 compartment density for cell [cell]. r_2874_enzyme concentration (µmol), encoded by MSS4 [YDR208W].
- macromolecule YDR208W (P38994) [nucleus] + 9.648 fwd efficiency r_2869_enzyme [cytoplasm] → 0.779 compartment density for n [nucleus] + 0.779 compartment density for cell [cell]. r_2869_enzyme concentration (µmol), encoded by MSS4 [YDR208W].
- macromolecule YDR208W (P38994) [nucleus] + 9.648 fwd efficiency r_2872_enzyme [cytoplasm] → 0.779 compartment density for n [nucleus] + 0.779 compartment density for cell [cell]. r_2872_enzyme concentration (µmol), encoded by MSS4 [YDR208W].
- macromolecule YDR208W (P38994) [nucleus] + 9.648 fwd efficiency r_2875_enzyme [cytoplasm] → 0.779 compartment density for n [nucleus] + 0.779 compartment density for cell [cell]. r_2875_enzyme concentration (µmol), encoded by MSS4 [YDR208W].
- macromolecule YDR208W (P38994) [nucleus] + 9.648 fwd efficiency r_2860_enzyme [cytoplasm] → 0.779 compartment density for n [nucleus] + 0.779 compartment density for cell [cell]. r_2860_enzyme concentration (µmol), encoded by MSS4 [YDR208W].
- macromolecule YDR208W (P38994) [nucleus] + 9.648 fwd efficiency r_2863_enzyme [cytoplasm] → 0.779 compartment density for n [nucleus] + 0.779 compartment density for cell [cell]. r_2863_enzyme concentration (µmol), encoded by MSS4 [YDR208W].
- macromolecule YDR208W (P38994) [nucleus] + 9.648 fwd efficiency r_2864_enzyme [cytoplasm] → 0.779 compartment density for n [nucleus] + 0.779 compartment density for cell [cell]. r_2864_enzyme concentration (µmol), encoded by MSS4 [YDR208W].
- macromolecule YDR208W (P38994) [nucleus] + 9.648 fwd efficiency r_2873_enzyme [cytoplasm] → 0.779 compartment density for n [nucleus] + 0.779 compartment density for cell [cell]. r_2873_enzyme concentration (µmol), encoded by MSS4 [YDR208W].
- 0.052 Ala-tRNA(Ala) + 1.118 GTP + 1.677 H2O + 0.008 Cys-tRNA(Cys) + 0.037 Asp-tRNA(Asp) + 0.036 Glu-tRNA(Glu) + 0.012 Phe-tRNA(Phe) + 0.036 Gly-tRNA(Gly) + 0.009 His-tRNA(His) + 0.044 Ile-tRNA(Ile) + 0.041 Lys-tRNA(Lys) + 0.058 Leu-tRNA(Leu) + 0.013 Met-tRNA(Met) + 0.024 Asn-tRNA(Asn) + 0.015 Pro-tRNA(Pro) + 0.016 Gln-tRNA(Gln) + 0.027 Arg-tRNA(Arg) + 0.045 Ser-tRNA(Ser) + 0.03 Thr-tRNA(Thr) + 0.048 Val-tRNA(Val) + 0.008 Tyr-tRNA(Tyr) + 0.559 ATP → 0.052 tRNA(Ala) + 1.118 GDP + 1.677 phosphate + 2.236 H+ + 0.008 tRNA(Cys) + 0.037 tRNA(Asp) + 0.036 tRNA(Glu) + 0.012 tRNA(Phe) + 0.036 tRNA(Gly) + 0.009 tRNA(His) + 0.044 tRNA(Ile) + 0.041 tRNA(Lys) + 0.058 tRNA(Leu) + 0.013 tRNA(Met) + 0.024 tRNA(Asn) + 0.015 tRNA(Pro) + 0.016 tRNA(Gln) + 0.027 tRNA(Arg) + 0.045 tRNA(Ser) + 0.03 tRNA(Thr) + 0.048 tRNA(Val) + 0.008 tRNA(Tyr) + 0.559 capacity pm_translation + 0.559 ADP + 0.02795 capacity pm_folding + macromolecule YDR212W (P12612) in the cytoplasm. production reaction for YDR212W (µmol), no gene assigned.
- 0.022 Ala-tRNA(Ala) + 0.444 GTP + 0.666 H2O + 0.001 Cys-tRNA(Cys) + 0.019 Asp-tRNA(Asp) + 0.012 Glu-tRNA(Glu) + 0.005 Phe-tRNA(Phe) + 0.018 Gly-tRNA(Gly) + 0.005 His-tRNA(His) + 0.015 Ile-tRNA(Ile) + 0.019 Lys-tRNA(Lys) + 0.021 Leu-tRNA(Leu) + 0.008 Met-tRNA(Met) + 0.008 Asn-tRNA(Asn) + 0.013 Pro-tRNA(Pro) + 0.011 Gln-tRNA(Gln) + 0.009 Arg-tRNA(Arg) + 0.01 Ser-tRNA(Ser) + 0.011 Thr-tRNA(Thr) + 0.01 Val-tRNA(Val) + 0.002 Trp-tRNA(Trp) + 0.003 Tyr-tRNA(Tyr) + 0.222 ATP → 0.022 tRNA(Ala) + 0.444 GDP + 0.666 phosphate + 0.888 H+ + 0.001 tRNA(Cys) + 0.019 tRNA(Asp) + 0.012 tRNA(Glu) + 0.005 tRNA(Phe) + 0.018 tRNA(Gly) + 0.005 tRNA(His) + 0.015 tRNA(Ile) + 0.019 tRNA(Lys) + 0.021 tRNA(Leu) + 0.008 tRNA(Met) + 0.008 tRNA(Asn) + 0.013 tRNA(Pro) + 0.011 tRNA(Gln) + 0.009 tRNA(Arg) + 0.01 tRNA(Ser) + 0.011 tRNA(Thr) + 0.01 tRNA(Val) + 0.002 tRNA(Trp) + 0.003 tRNA(Tyr) + 0.222 capacity pm_translation + 0.222 ADP + 0.0111 capacity pm_folding + macromolecule YDR226W (P07170) in the cytoplasm. production reaction for YDR226W (µmol), no gene assigned.
- macromolecule YDR226W (P07170) [cytoplasm] + 312.114 fwd efficiency ADK1m_iso1_enzyme [cytoplasm] → 0.222 compartment density for c [cytoplasm] + 0.222 compartment density for cell [cell]. ADK1m_iso1_enzyme concentration (µmol), encoded by ADK1 [YDR226W].
- macromolecule YDR226W (P07170) [cytoplasm] + 38.124 fwd efficiency DADK_enzyme [cytoplasm] + 38.124 rev efficiency DADK_enzyme [cytoplasm] → 0.222 compartment density for c [cytoplasm] + 0.222 compartment density for cell [cell]. DADK_enzyme concentration (µmol), encoded by ADK1 [YDR226W].
- macromolecule YDR226W (P07170) [cytoplasm] + 312.114 fwd efficiency ADK1_iso1_enzyme [cytoplasm] → 0.222 compartment density for c [cytoplasm] + 0.222 compartment density for cell [cell]. ADK1_iso1_enzyme concentration (µmol), encoded by ADK1 [YDR226W].
- 0.063 Ala-tRNA(Ala) [cytoplasm] + 1.096 GTP [cytoplasm] + 2.192 H2O [cytoplasm] + 0.006 Cys-tRNA(Cys) [cytoplasm] + 0.031 Asp-tRNA(Asp) [cytoplasm] + 0.025 Glu-tRNA(Glu) [cytoplasm] + 0.02 Phe-tRNA(Phe) [cytoplasm] + 0.04 Gly-tRNA(Gly) [cytoplasm] + 0.022 His-tRNA(His) [cytoplasm] + 0.032 Ile-tRNA(Ile) [cytoplasm] + 0.033 Lys-tRNA(Lys) [cytoplasm] + 0.049 Leu-tRNA(Leu) [cytoplasm] + 0.009 Met-tRNA(Met) [cytoplasm] + 0.028 Asn-tRNA(Asn) [cytoplasm] + 0.021 Pro-tRNA(Pro) [cytoplasm] + 0.018 Gln-tRNA(Gln) [cytoplasm] + 0.022 Arg-tRNA(Arg) [cytoplasm] + 0.042 Ser-tRNA(Ser) [cytoplasm] + 0.033 Thr-tRNA(Thr) [cytoplasm] + 0.035 Val-tRNA(Val) [cytoplasm] + 0.004 Trp-tRNA(Trp) [cytoplasm] + 0.015 Tyr-tRNA(Tyr) [cytoplasm] + 0.001 pyridoxal 5'-phosphate [cytoplasm] + 1.096 ATP [cytoplasm] + 0.548 ATP [mitochondrion] + 0.548 H2O [mitochondrion] → 0.063 tRNA(Ala) [cytoplasm] + 1.096 GDP [cytoplasm] + 2.192 phosphate [cytoplasm] + 2.74 H+ [cytoplasm] + 0.006 tRNA(Cys) [cytoplasm] + 0.031 tRNA(Asp) [cytoplasm] + 0.025 tRNA(Glu) [cytoplasm] + 0.02 tRNA(Phe) [cytoplasm] + 0.04 tRNA(Gly) [cytoplasm] + 0.022 tRNA(His) [cytoplasm] + 0.032 tRNA(Ile) [cytoplasm] + 0.033 tRNA(Lys) [cytoplasm] + 0.049 tRNA(Leu) [cytoplasm] + 0.009 tRNA(Met) [cytoplasm] + 0.028 tRNA(Asn) [cytoplasm] + 0.021 tRNA(Pro) [cytoplasm] + 0.018 tRNA(Gln) [cytoplasm] + 0.022 tRNA(Arg) [cytoplasm] + 0.042 tRNA(Ser) [cytoplasm] + 0.033 tRNA(Thr) [cytoplasm] + 0.035 tRNA(Val) [cytoplasm] + 0.004 tRNA(Trp) [cytoplasm] + 0.015 tRNA(Tyr) [cytoplasm] + 0.548 capacity pm_translation [cytoplasm] + 1.096 ADP [cytoplasm] + 0.0274 capacity pm_folding [cytoplasm] + 0.0274 capacity pm_tom_translocation [cytoplasm] + 0.548 ADP [mitochondrion] + 0.548 phosphate [mitochondrion] + 0.548 H+ [mitochondrion] + 0.0274 capacity pm_tim23_translocation [cytoplasm] + macromolecule YDR232W (P09950) [mitochondrion]. production reaction for YDR232W (µmol), no gene assigned.
- macromolecule YDR232W (P09950) [mitochondrion] + 5.24243 fwd efficiency ALASm_enzyme [cytoplasm] → 0.548 compartment density for m [mitochondrion] + 0.548 compartment density for cell [cell]. ALASm_enzyme concentration (µmol), encoded by HEM1 [YDR232W].
- 0.06 Ala-tRNA(Ala) [cytoplasm] + 1.386 GTP [cytoplasm] + 2.772 H2O [cytoplasm] + 0.009 Cys-tRNA(Cys) [cytoplasm] + 0.033 Asp-tRNA(Asp) [cytoplasm] + 0.041 Glu-tRNA(Glu) [cytoplasm] + 0.019 Phe-tRNA(Phe) [cytoplasm] + 0.058 Gly-tRNA(Gly) [cytoplasm] + 0.016 His-tRNA(His) [cytoplasm] + 0.046 Ile-tRNA(Ile) [cytoplasm] + 0.053 Lys-tRNA(Lys) [cytoplasm] + 0.062 Leu-tRNA(Leu) [cytoplasm] + 0.009 Met-tRNA(Met) [cytoplasm] + 0.039 Asn-tRNA(Asn) [cytoplasm] + 0.034 Pro-tRNA(Pro) [cytoplasm] + 0.025 Gln-tRNA(Gln) [cytoplasm] + 0.02 Arg-tRNA(Arg) [cytoplasm] + 0.05 Ser-tRNA(Ser) [cytoplasm] + 0.039 Thr-tRNA(Thr) [cytoplasm] + 0.052 Val-tRNA(Val) [cytoplasm] + 0.011 Trp-tRNA(Trp) [cytoplasm] + 0.017 Tyr-tRNA(Tyr) [cytoplasm] + 0.001 [2Fe-2S] iron-sulfur cluster [cytoplasm] + 1.386 ATP [cytoplasm] + 0.693 ATP [mitochondrion] + 0.693 H2O [mitochondrion] → 0.06 tRNA(Ala) [cytoplasm] + 1.386 GDP [cytoplasm] + 2.772 phosphate [cytoplasm] + 3.465 H+ [cytoplasm] + 0.009 tRNA(Cys) [cytoplasm] + 0.033 tRNA(Asp) [cytoplasm] + 0.041 tRNA(Glu) [cytoplasm] + 0.019 tRNA(Phe) [cytoplasm] + 0.058 tRNA(Gly) [cytoplasm] + 0.016 tRNA(His) [cytoplasm] + 0.046 tRNA(Ile) [cytoplasm] + 0.053 tRNA(Lys) [cytoplasm] + 0.062 tRNA(Leu) [cytoplasm] + 0.009 tRNA(Met) [cytoplasm] + 0.039 tRNA(Asn) [cytoplasm] + 0.034 tRNA(Pro) [cytoplasm] + 0.025 tRNA(Gln) [cytoplasm] + 0.02 tRNA(Arg) [cytoplasm] + 0.05 tRNA(Ser) [cytoplasm] + 0.039 tRNA(Thr) [cytoplasm] + 0.052 tRNA(Val) [cytoplasm] + 0.011 tRNA(Trp) [cytoplasm] + 0.017 tRNA(Tyr) [cytoplasm] + 0.693 capacity pm_translation [cytoplasm] + 1.386 ADP [cytoplasm] + 0.03465 capacity pm_folding [cytoplasm] + 0.03465 capacity pm_tom_translocation [cytoplasm] + 0.693 ADP [mitochondrion] + 0.693 phosphate [mitochondrion] + 0.693 H+ [mitochondrion] + 0.03465 capacity pm_tim23_translocation [cytoplasm] + macromolecule YDR234W (P49367) [mitochondrion]. production reaction for YDR234W (µmol), no gene assigned.
- macromolecule YDR234W (P49367) [mitochondrion] + 159.506 fwd efficiency r_0027_enzyme [cytoplasm] + 143.555 rev efficiency r_0027_enzyme [cytoplasm] → 0.693 compartment density for m [mitochondrion] + 0.693 compartment density for cell [cell]. r_0027_enzyme concentration (µmol), encoded by LYS4 [YDR234W].
- macromolecule YDR234W (P49367) [mitochondrion] + 22.5437 fwd efficiency HACNHm_iso1_enzyme [cytoplasm] + 22.5437 rev efficiency HACNHm_iso1_enzyme [cytoplasm] → 0.693 compartment density for m [mitochondrion] + 0.693 compartment density for cell [cell]. HACNHm_iso1_enzyme concentration (µmol), encoded by LYS4 [YDR234W].
- 0.01 Ala-tRNA(Ala) + 0.436 GTP + 0.654 H2O + 0.002 Cys-tRNA(Cys) + 0.016 Asp-tRNA(Asp) + 0.009 Glu-tRNA(Glu) + 0.013 Phe-tRNA(Phe) + 0.016 Gly-tRNA(Gly) + 0.004 His-tRNA(His) + 0.017 Ile-tRNA(Ile) + 0.009 Lys-tRNA(Lys) + 0.022 Leu-tRNA(Leu) + 0.004 Met-tRNA(Met) + 0.014 Asn-tRNA(Asn) + 0.014 Pro-tRNA(Pro) + 0.008 Gln-tRNA(Gln) + 0.009 Arg-tRNA(Arg) + 0.006 Ser-tRNA(Ser) + 0.017 Thr-tRNA(Thr) + 0.017 Val-tRNA(Val) + 0.001 Trp-tRNA(Trp) + 0.01 Tyr-tRNA(Tyr) + 0.001 Zn(2+) + 0.218 ATP → 0.01 tRNA(Ala) + 0.436 GDP + 0.654 phosphate + 0.872 H+ + 0.002 tRNA(Cys) + 0.016 tRNA(Asp) + 0.009 tRNA(Glu) + 0.013 tRNA(Phe) + 0.016 tRNA(Gly) + 0.004 tRNA(His) + 0.017 tRNA(Ile) + 0.009 tRNA(Lys) + 0.022 tRNA(Leu) + 0.004 tRNA(Met) + 0.014 tRNA(Asn) + 0.014 tRNA(Pro) + 0.008 tRNA(Gln) + 0.009 tRNA(Arg) + 0.006 tRNA(Ser) + 0.017 tRNA(Thr) + 0.017 tRNA(Val) + 0.001 tRNA(Trp) + 0.01 tRNA(Tyr) + 0.218 capacity pm_translation + 0.218 ADP + 0.0109 capacity pm_folding + macromolecule YDR236C (Q03778) in the cytoplasm. production reaction for YDR236C (µmol), no gene assigned.
- macromolecule YDR236C (Q03778) [cytoplasm] + 14.058 fwd efficiency RBFKm_enzyme [cytoplasm] → 0.218 compartment density for c [cytoplasm] + 0.218 compartment density for cell [cell]. RBFKm_enzyme concentration (µmol), encoded by FMN1 [YDR236C].
- macromolecule YDR236C (Q03778) [cytoplasm] + 0.390887 fwd efficiency RBFK_enzyme [cytoplasm] → 0.218 compartment density for c [cytoplasm] + 0.218 compartment density for cell [cell]. RBFK_enzyme concentration (µmol), encoded by FMN1 [YDR236C].
- 0.015 Ala-tRNA(Ala) [cytoplasm] + 0.584 GTP [cytoplasm] + 1.168 H2O [cytoplasm] + 0.004 Cys-tRNA(Cys) [cytoplasm] + 0.014 Asp-tRNA(Asp) [cytoplasm] + 0.012 Glu-tRNA(Glu) [cytoplasm] + 0.016 Phe-tRNA(Phe) [cytoplasm] + 0.017 Gly-tRNA(Gly) [cytoplasm] + 0.012 His-tRNA(His) [cytoplasm] + 0.018 Ile-tRNA(Ile) [cytoplasm] + 0.026 Lys-tRNA(Lys) [cytoplasm] + 0.028 Leu-tRNA(Leu) [cytoplasm] + 0.004 Met-tRNA(Met) [cytoplasm] + 0.015 Asn-tRNA(Asn) [cytoplasm] + 0.02 Pro-tRNA(Pro) [cytoplasm] + 0.015 Gln-tRNA(Gln) [cytoplasm] + 0.015 Arg-tRNA(Arg) [cytoplasm] + 0.026 Ser-tRNA(Ser) [cytoplasm] + 0.012 Thr-tRNA(Thr) [cytoplasm] + 0.013 Val-tRNA(Val) [cytoplasm] + 0.004 Trp-tRNA(Trp) [cytoplasm] + 0.006 Tyr-tRNA(Tyr) [cytoplasm] + 0.584 ATP [cytoplasm] + 0.292 ATP [mitochondrion] + 0.292 H2O [mitochondrion] → 0.015 tRNA(Ala) [cytoplasm] + 0.584 GDP [cytoplasm] + 1.168 phosphate [cytoplasm] + 1.46 H+ [cytoplasm] + 0.004 tRNA(Cys) [cytoplasm] + 0.014 tRNA(Asp) [cytoplasm] + 0.012 tRNA(Glu) [cytoplasm] + 0.016 tRNA(Phe) [cytoplasm] + 0.017 tRNA(Gly) [cytoplasm] + 0.012 tRNA(His) [cytoplasm] + 0.018 tRNA(Ile) [cytoplasm] + 0.026 tRNA(Lys) [cytoplasm] + 0.028 tRNA(Leu) [cytoplasm] + 0.004 tRNA(Met) [cytoplasm] + 0.015 tRNA(Asn) [cytoplasm] + 0.02 tRNA(Pro) [cytoplasm] + 0.015 tRNA(Gln) [cytoplasm] + 0.015 tRNA(Arg) [cytoplasm] + 0.026 tRNA(Ser) [cytoplasm] + 0.012 tRNA(Thr) [cytoplasm] + 0.013 tRNA(Val) [cytoplasm] + 0.004 tRNA(Trp) [cytoplasm] + 0.006 tRNA(Tyr) [cytoplasm] + 0.292 capacity pm_translation [cytoplasm] + 0.584 ADP [cytoplasm] + 0.0146 capacity pm_folding [cytoplasm] + 0.0146 capacity pm_tom_translocation [cytoplasm] + 0.292 ADP [mitochondrion] + 0.292 phosphate [mitochondrion] + 0.292 H+ [mitochondrion] + 0.0146 capacity pm_tim23_translocation [cytoplasm] + macromolecule YDR237W (P36519) [mitochondrion]. production reaction for YDR237W (µmol), no gene assigned.
- 0.022 Ala-tRNA(Ala) + 1.098 GTP + 1.647 H2O + 0.012 Cys-tRNA(Cys) + 0.037 Asp-tRNA(Asp) + 0.03 Glu-tRNA(Glu) + 0.022 Phe-tRNA(Phe) + 0.034 Gly-tRNA(Gly) + 0.008 His-tRNA(His) + 0.041 Ile-tRNA(Ile) + 0.033 Lys-tRNA(Lys) + 0.057 Leu-tRNA(Leu) + 0.013 Met-tRNA(Met) + 0.029 Asn-tRNA(Asn) + 0.031 Pro-tRNA(Pro) + 0.015 Gln-tRNA(Gln) + 0.021 Arg-tRNA(Arg) + 0.053 Ser-tRNA(Ser) + 0.033 Thr-tRNA(Thr) + 0.031 Val-tRNA(Val) + 0.009 Trp-tRNA(Trp) + 0.018 Tyr-tRNA(Tyr) + 0.549 ATP → 0.022 tRNA(Ala) + 1.098 GDP + 1.647 phosphate + 2.196 H+ + 0.012 tRNA(Cys) + 0.037 tRNA(Asp) + 0.03 tRNA(Glu) + 0.022 tRNA(Phe) + 0.034 tRNA(Gly) + 0.008 tRNA(His) + 0.041 tRNA(Ile) + 0.033 tRNA(Lys) + 0.057 tRNA(Leu) + 0.013 tRNA(Met) + 0.029 tRNA(Asn) + 0.031 tRNA(Pro) + 0.015 tRNA(Gln) + 0.021 tRNA(Arg) + 0.053 tRNA(Ser) + 0.033 tRNA(Thr) + 0.031 tRNA(Val) + 0.009 tRNA(Trp) + 0.018 tRNA(Tyr) + 0.549 capacity pm_translation + 0.549 ADP + 0.02745 capacity pm_folding + macromolecule YDR242W (P22580) in the cytoplasm. production reaction for YDR242W (µmol), no gene assigned.
- macromolecule YDR242W (P22580) [cytoplasm] + 10.026 fwd efficiency AMID5_enzyme [cytoplasm] + 10.026 rev efficiency AMID5_enzyme [cytoplasm] → 0.549 compartment density for c [cytoplasm] + 0.549 compartment density for cell [cell]. AMID5_enzyme concentration (µmol), encoded by AMD2 [YDR242W].
- macromolecule YDR242W (P22580) [cytoplasm] + 10.368 fwd efficiency AMID_iso1_enzyme [cytoplasm] → 0.549 compartment density for c [cytoplasm] + 0.549 compartment density for cell [cell]. AMID_iso1_enzyme concentration (µmol), encoded by AMD2 [YDR242W].